One subsystem of AAA027L06 (celawson87/reverseEcology), a genome-scale metabolic model of an organism or community that the file does not name: 28 reactions and 14 genes.
The model file names no subsystems; reactions are grouped by the subsystem or pathway that their identifiers have in BiGG, VMH, KEGG or MetaCyc, so a group may be only a fragment of its pathway.

reaction | equation | compartment | EC | gene rule | PMID
Deoxyadenosine aminohydrolase | H2O + H+ + Deoxyadenosine -> NH3 + Deoxyinosine | cytosol | 3.5.4.4 | AAA027L06_CDS_2 | -
Deoxyinosine:orthophosphate ribosyltransferase | Phosphate + H+ + Deoxyinosine <-> HYXN + deoxyribose-1-phosphate | cytosol | 2.4.2.1, 2.4.2.4 | AAA027L06_CDS_7 | -
IMP:pyrophosphate phosphoribosyltransferase | PRPP + HYXN -> PPi + IMP | cytosol | 2.4.2.8 | AAA027L06_CDS_149 | -
IMP:NAD+ oxidoreductase | H2O + NAD + IMP <-> NADH + H+ + XMP | cytosol | 1.1.1.205 | AAA027L06_CDS_138 or AAA027L06_CDS_567 | -
IMP:L-aspartate ligase (GDP-forming) | GTP + L-Aspartate + IMP -> Phosphate + GDP + 2 H+ + Adenylosuccinate | cytosol | 6.3.4.4 | AAA027L06_CDS_399 | -
N6-(1,2-Dicarboxyethyl)AMP AMP-lyase | Adenylosuccinate <-> AMP + Fumarate | cytosol | 4.3.2.2 | AAA027L06_CDS_398 | -
1-(5'-Phosphoribosyl)-5-amino-4-(N-succinocarboxamide)-imidazole | SAICAR <-> Fumarate + AICAR | cytosol | 4.3.2.2 | AAA027L06_CDS_398 | -
inosine:orthophosphate ribosyltransferase | Phosphate + H+ + Inosine <-> HYXN + Ribose 1-phosphate | cytosol | 2.4.2.1, 2.4.2.15 | AAA027L06_CDS_7 | -
Xanthosine:orthophosphate ribosyltransferase | Phosphate + H+ + Xanthosine <-> XAN + Ribose 1-phosphate | cytosol | 2.4.2.-, 2.4.2.1 | AAA027L06_CDS_7 | -
XMP:pyrophosphate phosphoribosyltransferase | PRPP + XAN -> PPi + XMP | cytosol | 2.4.2.22, 2.4.2.8 | AAA027L06_CDS_149 | -
Adenosine:orthophosphate ribosyltransferase | Phosphate + H+ + Adenosine <-> Adenine + Ribose 1-phosphate | cytosol | 2.4.2.1 | AAA027L06_CDS_7 | -
AMP:pyrophosphate phosphoribosyltransferase | PRPP + Adenine -> PPi + AMP | cytosol | 2.4.2.7, 2.4.2.8 | AAA027L06_CDS_98 | -
Deoxyadenosine:orthophosphate ribosyltransferase | Phosphate + H+ + Deoxyadenosine <-> Adenine + deoxyribose-1-phosphate | cytosol | 2.4.2.1 | AAA027L06_CDS_7 | -
Deoxyguanosine:orthophosphate ribosyltransferase | Phosphate + H+ + Deoxyguanosine <-> Guanine + deoxyribose-1-phosphate | cytosol | 2.4.2.1, 2.4.2.4 | AAA027L06_CDS_7 | -
GMP:pyrophosphate phosphoribosyltransferase | PRPP + Guanine -> PPi + GMP | cytosol | 2.4.2.22, 2.4.2.7, 2.4.2.8 | AAA027L06_CDS_149 | -
ATP:(d)GMP phosphotransferase | ATP + GMP <-> ADP + GDP | cytosol | 2.7.4.8 | AAA027L06_CDS_1197 | -
guanosine:orthophosphate ribosyltransferase | Phosphate + H+ + Guanosine <-> Guanine + Ribose 1-phosphate | cytosol | 2.4.2.1, 2.4.2.15 | AAA027L06_CDS_7 | -
ATP:GTP 3'-pyrophosphotransferase | ATP + GTP <-> AMP + Guanosine 5'-triphosphate,3'-diphosphate | cytosol | 2.7.6.5 | AAA027L06_CDS_1171 | -
ATP:AMP phosphotransferase | ATP + dAMP <-> ADP + dADP | cytosol | 2.7.4.11, 2.7.4.3 | AAA027L06_CDS_516 | -
ATP:nucleoside-diphosphate phosphatransferase | ATP + dADP <-> ADP + dATP | cytosol | 2.7.4.6 | AAA027L06_CDS_212 | -
ATP:adenosine 5'-phosphotransferase | ATP + Adenosine <-> ADP + AMP | cytosol | 2.7.1.20, 2.7.1.74 | AAA027L06_CDS_1113 | -
Adenosine aminohydrolase | H2O + H+ + Adenosine -> NH3 + Inosine | cytosol | 3.5.4.4 | AAA027L06_CDS_2 | -
ATP:nucleoside-diphosphate phosphatransferase | ATP + IDP <-> ADP + ITP | cytosol | 2.7.4.6 | AAA027L06_CDS_212 | -
ATP:AMP phosphotransferase | ATP + AMP <-> 2 ADP | cytosol | 2.7.4.3 | AAA027L06_CDS_516 | -
ATP:(d)GMP phosphotransferase | ATP + dGMP <-> ADP + dGDP | cytosol | 2.7.4.12, 2.7.4.8 | AAA027L06_CDS_1197 | -
ATP:nucleoside-diphosphate phosphatransferase | ATP + dGDP <-> ADP + dGTP | cytosol | 2.7.4.6 | AAA027L06_CDS_212 | -
dGTP triphosphohydrolase | H2O + dGTP <-> H+ + Deoxyguanosine + Triphosphate | cytosol | 3.1.5.1 | AAA027L06_CDS_482 | -
ATP:nucleoside-diphosphate phosphatransferase | ATP + GDP <-> ADP + GTP | cytosol | 2.7.4.6 | AAA027L06_CDS_212 | -

Subsystem: Purine metabolism